Reactions with no subsystem in an organism or community that the file does not name (part 1 of 2)
Subsystem of Model Exported from COBRA Toolbox (emilpaulitz/PCM), a genome-scale metabolic model of an organism or community that the file does not name. It holds 238 reactions and 407 genes.

- NADP+ + Malate <-> NADPH + Oxaloacetate + H+, proton in the chloroplast. (S)-malate:NADP+ oxidoreductase (EC 1.1.1.82), encoded by ATTaz_0_5G56830.
- Orthophosphate + Oxaloacetate + H+, proton -> H2O, water + CO2, carbon dioxide + Phosphoenolpyruvate in the chloroplast. phosphate:oxaloacetate carboxy-lyase (adding phosphate;phosphoenolpyruvate-forming) (EC 4.1.1.31), no gene assigned. Imported from aragem model, gpr from Uniprot
- H2O, water + Fructose 1,6-bisphosphate -> Orthophosphate + 2 H+, proton + D-Fructose 6-phosphate in the chloroplast. D-Fructose-1,6-bisphosphate 1-phosphohydrolase (EC 3.1.3.11), encoded by ATTaz_0_3G49580.
- NAD+ + 2 Glutathione <-> NADH + H+, proton + Glutathione disulfide in the chloroplast. glutathione:NAD+ oxidoreductase (EC 1.8.1.7), encoded by ATTaz_0_3G50150.
- NADPH + H+, proton + Glutathione disulfide -> NADP+ + 2 Glutathione in the chloroplast. glutathione:NADP+ oxidoreductase (EC 1.8.1.7), encoded by ATTaz_0_3G50150.
- 2 Glutathione + Adenosine 5-phosphosulfate -> Adenosine 5-monophosphate + 2 H+, proton + Sulfite + Glutathione disulfide in the chloroplast. APS reductase (EC 1.8.4.9), encoded by ATTaz_0_1G54340 or ATTaz_0_4G14890 or ATTaz_0_4G29240.
- Adenosine 5-triphosphate + Adenosine 5-monophosphate <-> 2 Adenosine 5-diphosphate in the chloroplast. ATP:AMP phosphotransferase (EC 2.7.4.3), encoded by ATTaz_0_5G35450.
- Adenosine 5-triphosphate + H+, proton + IDP <-> Adenosine 5-diphosphate + ITP in the chloroplast. ATP:IDP phosphotransferase (EC 2.7.4.6), encoded by ATTaz_0_4G31020 or ATTaz_0_5G61670.
- Adenosine 5-triphosphate + Carbamate <-> Adenosine 5-diphosphate + H+, proton + Carbamoyl phosphate in the chloroplast. ATP:carbamate phosphotransferase (EC 6.3.5.5), encoded by ATTaz_0_1G36220 or ATTaz_0_3G36810.
- Adenosine 5-triphosphate + 3-Phosphoglycerate <-> Adenosine 5-diphosphate + 3-Phospho-D-glyceroyl phosphate in the chloroplast. ATP:3-phospho-D-glycerate 1-phosphotransferase (EC 2.7.2.3), encoded by ATTaz_0_1G50050 or ATTaz_0_3G21760.
- Adenosine 5-triphosphate + Uridine 5-phosphate <-> Adenosine 5-diphosphate + Uridine diphosphate in the chloroplast. ATP:UMP phosphotransferase (EC 2.7.4.14, 2.7.4.22), encoded by At3g18680.
- Adenosine 5-triphosphate + H+, proton + dTDP <-> Adenosine 5-diphosphate + dTTP in the chloroplast. ATP:dTDP phosphotransferase (EC 2.7.4.6), encoded by At4g11010 or At5g63310 or At4g23900.
- Adenosine 5-triphosphate + H+, proton + dCDP <-> Adenosine 5-diphosphate + dCTP in the chloroplast. ATP:dCDP phosphotransferase (EC 2.7.4.6), encoded by At4g11010 or At5g63310 or At4g23900.
- Adenosine 5-triphosphate + dUDP <-> Adenosine 5-diphosphate + dUTP in the chloroplast. ATP:dUDP phosphotransferase (EC 2.7.4.6), encoded by At4g11010 or At5g63310 or At4g23900.
- Adenosine 5-triphosphate + GMP <-> Adenosine 5-diphosphate + Guanosine diphosphate + 2 H+, proton in the chloroplast. ATP:GMP phosphotransferase (EC 2.7.4.8), encoded by At3g06200. Imported from aragem model, gpr from Uniprot
- Adenosine 5-triphosphate + Cytidine 5-monophosphate <-> Adenosine 5-diphosphate + CDP in the chloroplast. ATP:CMP phosphotransferase (EC 2.7.4.14, 2.7.4.25), encoded by A0A699GDF5. Imported from aragem model, gpr from Uniprot
- Adenosine 5-diphosphate + H+, proton + Sucrose <-> ADP-Glucose + D-Fructose in the chloroplast. ADP-glucose:D-fructose 2-alpha-D-glucosyltransferase (EC 2.4.1.13), encoded by At5g49190. Evidence and GPR from Uniprot or BRENDA
- Adenosine 5-diphosphate + Thioredoxin -> H2O, water + dADP + Thioredoxin disulfide in the chloroplast. 2'-deoxyadenosine 5'-diphosphate:oxidized-thioredoxin 2'-oxidoreductase (EC 1.17.4.1), no gene assigned. Evidence and GPR from Uniprot or BRENDA
- H2O, water + Inosine 5-Monophosphate <-> 5-Formamidoimidazole-4-carboxamide ribotide in the chloroplast. IMP 1,2-hydrolase (decyclizing) (EC 3.5.4.10), encoded by ATTaz_0_2G34000.
- H2O, water + Phosphoenolpyruvate + Erythrose 4-phosphate <-> Orthophosphate + 3-Deoxy-D-arabino-heptulosonate-7-phosphate in the chloroplast. Phosphoenolpyruvate:D-erythrose-4-phosphate C-(1-carboxyvinyl)transferase (phosphate hydrolysing, 2-carboxy-2-oxoethyl-forming) (EC 2.5.1.54), encoded by ATTaz_0_1G30460 or ATTaz_0_4G40610 or ATTaz_0_4G46960.
- 3-Deoxy-D-arabino-heptulosonate-7-phosphate -> Orthophosphate + 3-Dehydroquinate in the chloroplast. 2-Dehydro-3-deoxy-D-arabino-heptonate 7-phosphate phosphate-lyase (cyclyzing) (EC 4.2.3.4), encoded by ATTaz_0_5G64520.
- 3-Dehydroquinate <-> H2O, water + 3-Dehydroshikimate in the chloroplast. 3-dehydroquinate hydro-lyase (EC 4.2.1.10), encoded by ATTaz_0_3G15650.
- H2O, water + Sedoheptulose 1,7-bisphosphate -> Orthophosphate + Sedoheptulose 7-phosphate in the chloroplast. Sedoheptulose 1,7-bisphosphate 1-phosphohydrolase (EC 3.1.3.11, 3.1.3.37), encoded by ATTaz_0_3G51280.
- Adenosine 5-triphosphate + Sedoheptulose 7-phosphate -> Adenosine 5-diphosphate + H+, proton + Sedoheptulose 1,7-bisphosphate in the chloroplast. ATP:Sedoheptulose 7-phosphate 1-phosphotransferase (EC 2.7.1.11), encoded by ATTaz_0_2G22220 or ATTaz_0_5G60010.
- Adenosine 5-diphosphate + 3 H+, proton + D-Ribose 5-phosphate -> Orthophosphate + ADP-ribose in the chloroplast. ADP:D-ribose-5-phosphate adenylyltransferase (EC 2.7.7.35), encoded by unknown gene. Evidence and GPR from Uniprot or BRENDA
- H2O, water + ADP-ribose -> Adenosine 5-monophosphate + 4 H+, proton + D-Ribose 5-phosphate in the chloroplast. ADP-ribose ribophosphohydrolase (EC 3.6.1.13, 3.6.1.21, 3.6.1.53), encoded by At2g42070 or At4g11980. Imported from aragem model, gpr from Uniprot
- Diphosphate, Pyrophosphate + Adenosine 5-monophosphate <-> 5-Phosphoribosyl 1-pyrophosphate + Adenine in the chloroplast. AMP:diphosphate phospho-D-ribosyltransferase (EC 2.4.2.7), encoded by At1g27450.
- Diphosphate, Pyrophosphate + 1-(5-Phospho-D-ribosyl)-ATP <-> Adenosine 5-triphosphate + 6 H+, proton + 5-Phosphoribosyl 1-pyrophosphate in the chloroplast. 1-(5-phospho-D-ribosyl)-ATP:diphosphate phospho-alpha-D-ribosyl-transferase (EC 2.4.2.17), encoded by ATTaz_0_1G18550 or ATTaz_0_1G51600.
- Adenosine 5-triphosphate + Uridine diphosphate -> Adenosine 5-diphosphate + Uridine triphosphate in the chloroplast. ATP:UDP phosphotransferase (EC 2.7.4.6), encoded by ATTaz_0_4G31020 or ATTaz_0_5G61670.
- Uridine triphosphate + H+, proton + D-Fructose 6-phosphate -> Uridine diphosphate + Fructose 1,6-bisphosphate in the chloroplast. UTP:D-fructose-6-phosphate 1-phosphotransferase (EC 2.7.1.11), encoded by ATTaz_0_2G22220 or ATTaz_0_5G60010.
- Uridine diphosphate + Phosphoenolpyruvate + H+, proton -> Pyruvate + Uridine triphosphate in the chloroplast. UTP:pyruvate 2-O-phosphotransferase (EC 2.7.1.40), encoded by (ATTaz_0_1G38560 and ATTaz_0_3G32170) or (ATTaz_0_3G32170 and ATTaz_0_5G51610).
- Pyruvate + H+, proton + (R)-N6-lipoyl-L-lysyl-[protein] -> CO2, carbon dioxide + (R)-N6-(S8-acetyldihydrolipoyl)-L-lysine residue in the chloroplast. pyruvate:[dihydrolipoyllysine-residue acetyltransferase]-lipoyllysine 2-oxidoreductase (decarboxylating, acceptor-acetylating) (EC 1.2.4.1), encoded by ATTaz_0_1G10090 or ATTaz_0_1G36440 or ATTaz_0_2G33570.
- H+, proton + 5-amino-1-(5-phosphonato-D-ribosyl)imidazolium-4-carboxylate <-> CO2, carbon dioxide + 5-Aminoimidazole ribonucleotide in the chloroplast. 1-(5-phospho-D-ribosyl)-5-amino-4-imidazolecarboxylate carboxy-lyase (EC 4.1.1.21), encoded by ATTaz_0_2G36570.
- H+, proton + Bicarbonate <-> H2O, water + CO2, carbon dioxide in the chloroplast. carbonate hydro-lyase (carbon-dioxide-forming) (EC 4.2.1.1), encoded by ATTaz_0_3G10590.
- H2O, water + L-Histidinol phosphate -> Orthophosphate + 2 H+, proton + L-histidinol in the chloroplast. L-histidinol-phosphate phosphohydrolase (EC 3.1.3.15), no gene assigned.
- Guanosine diphosphate + Phosphoenolpyruvate + H+, proton -> Pyruvate + Guanosine triphosphate in the chloroplast. GTP:pyruvate 2-O-phosphotransferase (EC 2.7.1.40), encoded by (ATTaz_0_1G38560 and ATTaz_0_3G32170) or (ATTaz_0_3G32170 and ATTaz_0_5G51610).
- ThPP, Thiamine pyrophosphate + 2-Acetolactate <-> Pyruvate + 2-(alpha-Hydroxyethyl)thiamine diphosphate in the chloroplast. 2-Acetolactate pyruvate-lyase (carboxylating) (EC 2.2.1.6), encoded by ATTaz_0_3G44210.
- Pyruvate + ThPP, Thiamine pyrophosphate + H+, proton -> CO2, carbon dioxide + 2-(alpha-Hydroxyethyl)thiamine diphosphate in the chloroplast. AL synthase (EC 2.2.1.6, 1.2.4.1), encoded by ATTaz_0_3G44210.
- H+, proton + 2-Oxobutanoate + 2-(alpha-Hydroxyethyl)thiamine diphosphate <-> ThPP, Thiamine pyrophosphate + (S)-2-Aceto-2-hydroxybutanoate in the chloroplast. (S)-2-Aceto-2-hydroxybutanoate pyruvate-lyase (carboxylating) (EC 2.2.1.6), encoded by ATTaz_0_3G44210.
- H2O, water + CO2, carbon dioxide + Ribulose 1,5-bisphosphate -> 2 H+, proton + 2 3-Phosphoglycerate + rubisco carboxylation/oxygenation constraint in the chloroplast. RuBisCO (EC 4.1.1.39), encoded by ((ATTaz_0_CG10450 or ATTaz_0_CG10660 or ATTaz_0_CG10760 or ATTaz_0_CG10810) and (ATTaz_0_1G58910 or ATTaz_0_5G37880 or ATTaz_0_5G37890 or ATTaz_0_5G37900)) or ((ATTaz_0_CG10450 or ATTaz_0_CG10660 or ATTaz_0_CG10760 or ATTaz_0_CG10810) and (ATTaz_0_1G58910 or ATTaz_0_5G37880 or ATTaz_0_5G37890 or ATTaz_0_5G37900)) or ((ATTaz_0_CG10450 or ATTaz_0_CG10660 or ATTaz_0_CG10760 or ATTaz_0_CG10810) and (ATTaz_0_1G58910 or ATTaz_0_5G37880 or ATTaz_0_5G37890 or ATTaz_0_5G37900)) or ((ATTaz_0_CG10450 or ATTaz_0_CG10660 or ATTaz_0_CG10760 or ATTaz_0_CG10810) and (ATTaz_0_1G58910 or ATTaz_0_5G37880 or ATTaz_0_5G37890 or ATTaz_0_5G37900)).
- Phosphoenolpyruvate + H+, proton + CDP -> Pyruvate + Cytidine triphosphate in the chloroplast. CTP:pyruvate 2-O-phosphotransferase (EC 2.7.1.40), encoded by (ATTaz_0_1G38560 and ATTaz_0_3G32170) or (ATTaz_0_3G32170 and ATTaz_0_5G51610).
- Pyruvate + Aspartate 4-semialdehyde -> H2O, water + H+, proton + (2S,4S)-4-Hydroxy-2,3,4,5-tetrahydrodipicolinate in the chloroplast. Tetrahydrodipicolinate synthase (EC 4.3.3.7), encoded by ATTaz_0_2G44350.
- H2O, water + 1-(5-Phospho-D-ribosyl)-ATP -> Diphosphate, Pyrophosphate + 3 H+, proton + Phosphoribosyl-AMP in the chloroplast. Phosphoribosyl-ATP pyrophosphohydrolase (EC 3.6.1.31), encoded by ATTaz_0_1G38040.
- H2O, water + Diphosphate, Pyrophosphate -> 2 Orthophosphate + H+, proton in the chloroplast. inorganic PPiase (EC 3.6.1.1), encoded by ATTaz_0_5G18010.
- Phosphoenolpyruvate + 2 H+, proton + IDP -> Pyruvate + ITP in the chloroplast. ITP:pyruvate 2-O-phosphotransferase (EC 2.7.1.40), encoded by (ATTaz_0_1G38560 and ATTaz_0_3G32170) or (ATTaz_0_3G32170 and ATTaz_0_5G51610).
- Pyruvate + H+, proton + Glyceraldehyde 3-phosphate -> CO2, carbon dioxide + 1-Deoxy-D-xylulose_5-phosphate in the chloroplast. 1-deoxy-D-xylulose-5-phosphate_synthase (EC 2.2.1.7), encoded by ATTaz_0_3G30840 or ATTaz_0_4G22880.
- NADP+ + 2-C-Methyl-D-erythritol_4-phosphate <-> NADPH + H+, proton + 1-Deoxy-D-xylulose_5-phosphate in the chloroplast. 1-deoxy-D-xylulose-5-phosphate_isomeroreductase (EC 1.1.1.267), encoded by ATTaz_0_5G61140.
- Cytidine triphosphate + H+, proton + D-Fructose 6-phosphate -> CDP + Fructose 1,6-bisphosphate in the chloroplast. CTP:D-fructose-6-phosphate 1-phosphotransferase (EC 2.7.1.11), encoded by ATTaz_0_2G22220 or ATTaz_0_5G60010.
- Adenosine 5-triphosphate + CDP -> Adenosine 5-diphosphate + Cytidine triphosphate in the chloroplast. ATP:CDP phosphotransferase (EC 2.7.4.6), encoded by ATTaz_0_4G31020 or ATTaz_0_5G61670.
- Cytidine triphosphate + H+, proton + 2-C-Methyl-D-erythritol_4-phosphate <-> Diphosphate, Pyrophosphate + 4-Cytidine_5-diphospho-2-C-methyl-D-erythritol in the chloroplast. 2-C-methyl-D-erythritol 4-phosphate cytidylyltransferase (EC 2.7.7.60), encoded by ATTaz_0_2G11430.
- [PR0101] Isopentenyl_diphosphate + [PR010301] trans_trans-Farnesyl_diphosphate <-> Diphosphate, Pyrophosphate + Geranylgeranyl_diphosphate in the chloroplast. geranylgeranyl pyrophosphate synthetase d0 (EC 2.5.1.29), encoded by At1g17050 or At1g78510 or ATTaz_0_4G43860 or ATTaz_0_3G23740 or ATTaz_0_3G23770 or ATTaz_0_3G38320 or ATTaz_0_3G23740 or ATTaz_0_3G23770 or ATTaz_0_3G38320 or ATTaz_0_3G23740 or ATTaz_0_3G23770 or ATTaz_0_3G38320 or ATTaz_0_3G23740 or ATTaz_0_3G23770 or ATTaz_0_3G38320 or ATTaz_0_3G23740 or ATTaz_0_3G23770 or ATTaz_0_3G38320 or ATTaz_0_4G43860 or (ATTaz_0_4G45490 and ATTaz_0_4G43860).
- Diphosphate, Pyrophosphate + all-trans-Octaprenyl diphosphate -> [PR0101] Isopentenyl_diphosphate + all-trans-Heptaprenyl diphosphate in the chloroplast. rxn12008 (EC 2.5.1.-), encoded by At4g36810 or At1g78510 or At3g14530 or At2g18620 or At3g29430 or At3g14550 or At1g22940 or At3g14510 or At3g32040. Imported from aragem model, gpr from Uniprot
- [PR0101] Isopentenyl_diphosphate <-> Dimethylallyl_diphosphate in the chloroplast. isopentenyl-diphosphate Delta3-Delta2-isomerase (EC 5.3.3.2), encoded by ATTaz_0_3G11890 or ATTaz_0_5G24260.
- [PR0101] Isopentenyl_diphosphate + Dimethylallyl_diphosphate -> Diphosphate, Pyrophosphate + Geranyl_diphosphate in the chloroplast. dimethylallyltranstransferase_d0 (EC 2.5.1.1), no gene assigned.
- Diphosphate, Pyrophosphate + Uridine 5-phosphate <-> Uracil + 5-Phosphoribosyl 1-pyrophosphate in the chloroplast. UMP:diphosphate phospho-alpha-D-ribosyltransferase (EC 2.4.2.9), encoded by At3g53900.
- 2 H+, proton + 5-Phosphoribosyl 1-pyrophosphate + quinolinate -> CO2, carbon dioxide + Diphosphate, Pyrophosphate + Nicotinic acid ribonucleotide in the chloroplast. quinolinic acid phosphoribosyltransferase (EC 2.4.2.19), no gene assigned.
- H2O, water + Guanosine 3',5'-bis(diphosphate) <-> Diphosphate, Pyrophosphate + Guanosine diphosphate + H+, proton in the chloroplast. guanosine-3',5'-bis(diphosphate) 3'-diphosphohydrolase (EC 3.1.7.2), encoded by GRMZM2G086714_T01.CDS or GRMZM2G106931_T01.CDS. Evidence and GPR from Uniprot or BRENDA
- [PR0101] Isopentenyl_diphosphate + Neryl diphosphate <-> Diphosphate, Pyrophosphate + 2-cis,6-cis-Farnesyl diphosphate in the chloroplast. R12638 (EC 2.5.1.142, 2.5.1.92), encoded by K7WQ45.
- [PR0101] Isopentenyl_diphosphate + 2-cis,6-cis-Farnesyl diphosphate <-> Diphosphate, Pyrophosphate + Nerylneryl diphosphate in the chloroplast. R12639 (EC 2.5.1.142), encoded by K7WQ45.
- NAD+ + Orthophosphate + Glyceraldehyde 3-phosphate <-> NADH + H+, proton + 3-Phospho-D-glyceroyl phosphate in the chloroplast. D-glyceraldehyde-3-phosphate:NAD+ oxidoreductase (phosphorylating) (EC 1.2.1.12, 1.2.1.59), encoded by ATTaz_0_1G24780 or ATTaz_0_1G70600.
- NADPH + H+, proton + 3-Phospho-D-glyceroyl phosphate -> NADP+ + Orthophosphate + Glyceraldehyde 3-phosphate in the chloroplast. D-glyceraldehyde-3-phosphate:NADP+ oxidoreductase (phosphorylating) (EC 1.2.1.13, 1.2.1.59), encoded by ((ATTaz_0_1G21580 or ATTaz_0_3G35680) and (ATTaz_0_1G41430 or ATTaz_0_3G35680)) or ((ATTaz_0_1G41430 or ATTaz_0_3G35680) and (ATTaz_0_1G21580 or ATTaz_0_3G35680)).
- D-Fructose 6-phosphate + Glyceraldehyde 3-phosphate <-> 2 H+, proton + Xylulose 5-phosphate + Erythrose 4-phosphate in the chloroplast. D-Fructose 6-phosphate:D-glyceraldehyde-3-phosphate glycolaldehyde transferase (EC 2.2.1.1), encoded by ATTaz_0_2G44220 or ATTaz_0_3G55900.
- Fructose 1,6-bisphosphate <-> 4 H+, proton + Dihydroxyacetone phosphate + Glyceraldehyde 3-phosphate in the chloroplast. D-fructose-1,6-bisphosphate D-glyceraldehyde-3-phosphate-lyase (glycerone-phosphate-forming) (EC 4.1.2.13), encoded by ATTaz_0_2G10170 or ATTaz_0_2G21240 or ATTaz_0_4G45970.
- Phosphoenolpyruvate + H+, proton + dADP -> Pyruvate + dATP in the chloroplast. dATP:pyruvate 2-O-phosphotransferase (EC 2.7.1.40), encoded by (ATTaz_0_1G38560 and ATTaz_0_3G32170) or (ATTaz_0_3G32170 and ATTaz_0_5G51610).
- alpha-Ketoglutarate, 2-Oxoglutarate + H+, proton + D-Alanine <-> Pyruvate + D-Glutamate in the chloroplast. D-alanine:2-oxoglutarate aminotransferase (EC 2.6.1.21), encoded by At5g57850. Imported from aragem model, gpr from Uniprot
- Adenosine 5-triphosphate + Pyruvate + Bicarbonate -> Adenosine 5-diphosphate + Orthophosphate + Oxaloacetate + H+, proton in the chloroplast. pyruvate:carbon-dioxide ligase (ADP-forming) (EC 6.4.1.1), encoded by Potri.010G183200 or Potri.008G074100. Evidence and GPR from Uniprot or BRENDA
- 3 NADPH + 3 H+, proton + Geranylgeranyl_diphosphate -> 3 NADP+ + [PR010401] Phytyl_diphosphate in the chloroplast. geranylgeranyl reductase (EC 1.3.1.83), encoded by ATTaz_0_1G65800.
- NADPH + H+, proton + 3-Dehydroshikimate -> NADP+ + Shikimate in the chloroplast. shikimate:NADP+ 3-oxidoreductase (EC 1.1.1.25, 1.1.1.282), encoded by ATTaz_0_3G15650.
- Adenosine 5-triphosphate + Shikimate -> Adenosine 5-diphosphate + H+, proton + Shikimate 3-phosphate in the chloroplast. SA kinase (EC 2.7.1.71), no gene assigned.
- alpha-Ketoglutarate, 2-Oxoglutarate + H+, proton + L-Histidinol phosphate <-> Glutamate + 3-(Imidazol-4-yl)-2-oxopropyl phosphate in the chloroplast. 5-Amino-2-oxopentanoate:2-oxoglutarate aminotransferase (EC 2.6.1.9), encoded by ATTaz_0_1G63380.
- Adenosine 5-triphosphate + Glutamate + Cysteine -> Adenosine 5-diphosphate + Orthophosphate + gamma-L-Glutamyl-L-cysteine in the chloroplast. L-glutamate:L-cysteine gamma-ligase (ADP-forming) (EC 6.3.2.2), encoded by ATTaz_0_4G30310.
- Adenosine 5-triphosphate + Glycine + gamma-L-Glutamyl-L-cysteine -> Adenosine 5-diphosphate + Orthophosphate + Glutathione + 2 H+, proton in the chloroplast. gamma-L-glutamyl-L-cysteine:glycine ligase (ADP-forming) (EC 6.3.2.3), encoded by At5g27380. Imported from aragem model, gpr from Uniprot
- Hydrogen peroxide + 2 Glutathione -> 2 H2O, water + Glutathione disulfide in the chloroplast. glutathione:hydrogen-peroxide oxidoreductase (EC 1.11.1.9), encoded by At4g31870. Imported from aragem model, gpr from Uniprot
- H2O, water + Phosphoribosyl-AMP -> 5-(5-Phospho-D-ribosylaminoformimino)-1-(5-phosphoribosyl)-imidazole-4-carboxamide in the chloroplast. 1-(5-phospho-D-ribosyl)-AMP 1,6-hydrolase (EC 3.5.4.19), encoded by ATTaz_0_1G38040.
- 5-(5-Phospho-D-ribosylaminoformimino)-1-(5-phosphoribosyl)-imidazole-4-carboxamide -> N-(5'-Phospho-D-1'-ribulosylformimino)-5-amino-1-(5''-phospho-D-ribosyl)-4-imidazolecarboxamide in the chloroplast. N-(5'-phospho-D-ribosylformimino)-5-amino-1- (5''-phospho-D-ribosyl)-4-imidazolecarboxamide ketol-isomerase; (EC 5.3.1.16), no gene assigned.
- Glutamine + N-(5'-Phospho-D-1'-ribulosylformimino)-5-amino-1-(5''-phospho-D-ribosyl)-4-imidazolecarboxamide -> Glutamate + 3 H+, proton + D-erythro-1-(Imidazol-4-yl)glycerol 3-phosphate + 5-amino-1-(5-phospho-D-ribosyl)imidazole-4-carboxamide in the chloroplast. 5-[(5-phospho-1-deoxy-D-ribulos-1-ylamino)methylideneamino]-1-(5-phospho-beta-D-ribosyl)imidazole-4-carboxamide D-erythro-1-(imidazol-4-yl)glycerol 3-phosphate-lyase (L-glutamine-hydrolysing; 5-amino-1-(5-phospho-beta-D-ribosyl)imidazole-4-carboxamide-forming) (EC 4.3.2.10), encoded by ATTaz_0_4G34020.
- Adenosine 5-triphosphate + Ammonia + Glutamate -> Adenosine 5-diphosphate + Orthophosphate + Glutamine + H+, proton in the chloroplast. Gln synthetase (EC 6.3.1.2), encoded by ATTaz_0_5G35770.
- H2O, water + Adenosine 5-triphosphate + Glutamine + Xanthosine 5'-phosphate -> Diphosphate, Pyrophosphate + Adenosine 5-monophosphate + Glutamate + 2 H+, proton + GMP in the chloroplast. xanthosine-5'-phosphate:L-glutamine amido-ligase (AMP-forming) (EC 6.3.5.2), encoded by GRMZM2G029573_T02.CDS or GRMZM2G029573_T03.CDS or GRMZM2G029573_T04.CDS or GRMZM2G147450_T03.CDS or GRMZM2G147450_T01.CDS or GRMZM2G147450_T02.CDS or GRMZM2G029573_T01.CDS. Evidence and GPR from Uniprot or BRENDA
- Adenosine 5-monophosphate + 2 H+, proton + Sulfite + Thioredoxin disulfide -> Adenosine 5-phosphosulfate + Thioredoxin in the chloroplast. AMP,sulfite:thioredoxin-disulfide oxidoreductase (adenosine-5'-phosphosulfate-forming) (EC 1.8.4.10), encoded by A0A1S3AZP0. Evidence and GPR from Uniprot or BRENDA
- Adenosine 5-triphosphate + 3 H+, proton + Adenosine 5-phosphosulfate -> Adenosine 5-diphosphate + 3'-Phosphoadenylyl sulfate in the chloroplast. ATP:adenylylsulfate 3'-phosphotransferase (EC 2.7.1.25), encoded by At2g14750 or At5g67520 or At4g39940. Imported from aragem model, gpr from Uniprot
- H2O, water + 3'-Phosphoadenylyl sulfate -> Orthophosphate + 4 H+, proton + Adenosine 5-phosphosulfate in the chloroplast. 3'-phospho-5'-adenylyl sulfate 3'-phosphohydrolase (EC 3.1.3.7), no gene assigned. Imported from aragem model, gpr from Uniprot
- 2 H+, proton + beta-D-glucose 6-phosphate <-> D-Fructose 6-phosphate in the chloroplast. beta-D-Glucose 6-phosphate ketol-isomerase (EC 5.3.1.9), encoded by ATTaz_0_4G31700.
- ITP + D-Fructose 6-phosphate -> IDP + Fructose 1,6-bisphosphate in the chloroplast. ITP:D-fructose-6-phosphate 1-phosphotransferase (EC 2.7.1.11), encoded by ATTaz_0_2G22220 or ATTaz_0_5G60010.
- 2 H+, proton + D-Mannose 6-phosphate <-> D-Fructose 6-phosphate in the chloroplast. D-mannose-6-phosphate aldose-ketose-isomerase (EC 5.3.1.8), encoded by Potri.004G099100 or Potri.017G115500. Evidence and GPR from Uniprot or BRENDA
- 2 H+, proton + 2 Reduced ferredoxin + [PR0101] 1-Hydroxy-2-methyl-2-butenyl_4-diphosphate -> H2O, water + [PR0101] Isopentenyl_diphosphate + 2 Oxidized ferredoxin in the chloroplast. isopentenyl-diphosphate:ferredoxin oxidoreductase (EC 1.17.7.4), encoded by ATTaz_0_4G41520.
- H2O, water + Glutamate + H+, proton + 2,3,4,5-Tetrahydrodipicolinate -> alpha-Ketoglutarate, 2-Oxoglutarate + Diaminopimelate in the chloroplast. DAP aminotransferase (EC 2.6.1.83), encoded by ATTaz_0_4G40800.
- Ammonia + alpha-Ketoglutarate, 2-Oxoglutarate + 2 H+, proton + 2 Reduced ferredoxin -> H2O, water + Glutamate + 2 Oxidized ferredoxin in the chloroplast. L-glutamate:ferredoxin oxidoreductase (deaminating) (EC 1.4.7.1), encoded by ATTaz_0_2G40130 or ATTaz_0_5G13060 or ATTaz_0_5G52130.
- H2O, water + Adenosine 3',5'-bisphosphate -> Orthophosphate + Adenosine 5-monophosphate in the chloroplast. adenosine-3',5'-bisphosphate 3'-phosphohydrolase (EC 3.1.3.7, 3.1.3.97), no gene assigned. Imported from aragem model, gpr from Uniprot
- H2O, water + Adenosine 5-monophosphate -> Orthophosphate + Adenosine in the chloroplast. adenosine 5'-monophosphate phosphohydrolase (EC 3.1.3.5), encoded by GRMZM2G044819_T01.CDS or GRMZM2G044819_T02.CDS or GRMZM2G044819_T03.CDS. Evidence and GPR from Uniprot or BRENDA
- Adenosine 5-triphosphate + Adenosine -> Adenosine 5-diphosphate + Adenosine 5-monophosphate + H+, proton in the chloroplast. ATP:adenosine 5'-phosphotransferase (EC 2.7.1.20), encoded by GRMZM2G144245_T01.CDS or GRMZM2G051842_T01.CDS or GRMZM2G171400_T01.CDS or GRMZM2G473104_T01.CDS or GRMZM2G072091_T01.CDS or GRMZM2G121128_T01.CDS or GRMZM2G051842_T02.CDS. Evidence and GPR from Uniprot or BRENDA
- H2O, water + Adenosine 5-monophosphate + H+, proton -> Ammonia + Inosine 5-Monophosphate in the chloroplast. AMP aminohydrolase (EC 3.5.4.17, 3.5.4.6), encoded by Potri.006G102000 or Potri.016G119300 or Potri.010G034800. Evidence and GPR from Uniprot or BRENDA
- Guanosine triphosphate + Aspartate + Inosine 5-Monophosphate -> Orthophosphate + Guanosine diphosphate + 2 H+, proton + adenylo-succinate in the chloroplast. IMP_L-Aspartate ligase (EC 6.3.4.4), encoded by ATTaz_0_3G52970.
- 2 H+, proton + 2 Reduced ferredoxin + [PR0101] 1-Hydroxy-2-methyl-2-butenyl_4-diphosphate -> H2O, water + 2 Oxidized ferredoxin + Dimethylallyl_diphosphate in the chloroplast. dimethylallyl diphosphate:ferredoxin oxidoreductase (EC 1.17.7.4), encoded by ATTaz_0_4G41520.
- H2O, water + Guanosine triphosphate -> Orthophosphate + Guanosine diphosphate + H+, proton in the chloroplast. GTP phosphohydrolase (EC 3.6.1.5, 3.6.5.1, 3.6.5.2, 3.6.5.3), encoded by OtCpg00250. Imported from aragem model, gpr from Uniprot
- NADPH + 2 S-Adenosylmethionine + tRNA containing 6-isopentenyladenosine + Sulfur donor <-> NADP+ + Adenosylhomocysteine + L-Methionine + H+, proton + 5'-Deoxyadenosine + 2-Methylthio-N6-dimethylallyladenine in tRNA in the chloroplast. tRNA (N6-dimethylallyladenosine):sulfur-donor,S-adenosyl-L-methionine C2-methylthiotransferase (EC 2.8.4.3), encoded by ATTaz_0_4G43460.
- NADPH + S-Adenosylmethionine + tRNA containing 6-isopentenyladenosine + Sulfur donor <-> NADP+ + L-Methionine + 5'-Deoxyadenosine + 2-Thio-N6-dimethylallyladenine in tRNA in the chloroplast. R10646 (EC 2.8.4.3), encoded by ATTaz_0_4G43460.
- S-Adenosylmethionine + 2-Thio-N6-dimethylallyladenine in tRNA <-> Adenosylhomocysteine + H+, proton + 2-Methylthio-N6-dimethylallyladenine in tRNA in the chloroplast. R10647 (EC 2.8.4.3), encoded by ATTaz_0_4G43460.
- Adenosine 5-triphosphate + 2 H+, proton + Bicarbonate -> Adenosine 5-diphosphate + Carboxyphosphate in the chloroplast. ATP:HCO3- phosphotransferase (EC 6.3.5.5), encoded by ATTaz_0_1G36220 or ATTaz_0_3G36810.
- Ammonia + Carboxyphosphate -> Orthophosphate + 3 H+, proton + Carbamate in the chloroplast. R10949 (EC 6.3.5.5), encoded by ATTaz_0_1G36220 or ATTaz_0_3G36810.
- Adenosine 5-triphosphate + Sulfate + H+, proton -> Diphosphate, Pyrophosphate + Adenosine 5-phosphosulfate in the chloroplast. ATP sulfurylase (EC 2.7.7.4), encoded by ATTaz_0_3G32100 or ATTaz_0_4G21790 or ATTaz_0_5G42840.
- H2O, water + Adenosine 5-phosphosulfate -> Adenosine 5-monophosphate + Sulfate + 2 H+, proton in the chloroplast. adenylylsulfate sulfohydrolase (EC 3.6.2.1), encoded by At3g56490. Imported from aragem model, gpr from Uniprot
- 8 H+, proton + Nitrite + 6 Reduced ferredoxin -> 2 H2O, water + Ammonia + 6 Oxidized ferredoxin in the chloroplast. Fd-NO2 reductase (EC 1.7.7.1), encoded by ATTaz_0_2G16180.
- H2O, water + Cys-Gly -> Glycine + Cysteine in the chloroplast. L-cysteinylglycine dipeptidase (EC 3.4.11.1, 3.4.11.2, 3.4.11.23, 3.4.13.-), encoded by At4g30910 or At4g30920. Imported from aragem model, gpr from Uniprot
- Cysteine + [Protein]-L-cysteine <-> L-Alanine + [Protein]-S-sulfanyl-L-cysteine in the chloroplast. L-cysteine:sulfur-acceptor sulfurtransferase (EC 2.8.1.7), encoded by ATTaz_0_1G17260.
- [Protein]-L-cysteine + [Enzyme]-S-sulfanylcysteine <-> [Enzyme]-cysteine + [Protein]-S-sulfanyl-L-cysteine in the chloroplast. [enzyme]-S-sulfanylcysteine:sulfur-acceptor sulfurtransferase (EC 2.8.1.7), encoded by ATTaz_0_1G17260.
- [Protein]-S-sulfanyl-L-cysteine + Thioredoxin -> H+, proton + Hydrosulfide + [Protein]-L-cysteine + Thioredoxin disulfide in the chloroplast. R12690 (EC 2.8.1.2), no gene assigned. Evidence and GPR from Uniprot or BRENDA
- 7 H+, proton + Sulfite + 6 Reduced ferredoxin -> 3 H2O, water + 6 Oxidized ferredoxin + Hydrosulfide in the chloroplast. SO3 reductase (EC 1.8.7.1), encoded by ATTaz_0_5G13450.
- H2O, water + NAD+ + 3-Aminopropanal -> NADH + H+, proton + beta-Alanine in the chloroplast. 3-aminopropanal:NAD+ oxidoreductase (EC 1.2.1.19, 1.2.1.3, 1.2.1.5), encoded by At4g34240 or At1g74920. Imported from aragem model, gpr from Uniprot
- H+, proton + meso-Diaminopimelate -> CO2, carbon dioxide + Lysine in the chloroplast. DAP decarboxylase (EC 4.1.1.20), encoded by ATTaz_0_3G23620 or ATTaz_0_5G20130.
- NADP+ + Formate <-> NADPH + CO2, carbon dioxide in the chloroplast. formate:NADP+ oxidoreductase (EC 1.17.1.10), encoded by GRMZM2G085078_T01.CDS or GRMZM2G085078_T02.CDS. Evidence and GPR from Uniprot or BRENDA
- H+, proton + 2 Reduced ferredoxin + 2-C-Methyl-D-erythritol 2 4-cyclodiphosphate -> H2O, water + 2 Oxidized ferredoxin + [PR0101] 1-Hydroxy-2-methyl-2-butenyl_4-diphosphate in the chloroplast. (E)-4-hydroxy-3-methylbut-2-enyl-diphosphate synthase (EC 1.17.7.1), no gene assigned.
- H2O, water + 2 NAD+ + L-histidinol -> 2 NADH + 2 H+, proton + L-Histidine in the chloroplast. L-histidinol:NAD+ oxidoreductase (EC 1.1.1.23), encoded by At5g63890. Imported from aragem model, gpr from Uniprot
- S-Adenosylmethionine + Tetrahydropteroyltri-L-glutamate <-> Adenosylhomocysteine + H+, proton + 5-Methyltetrahydropteroyltri-L-glutamate in the chloroplast. adomet-dependent methyltransferase (EC 2.1.1.-), no gene assigned. see doi.org/10.1074/jbc.M313250200
- Adenosine 5-triphosphate + H+, proton + dGDP -> Adenosine 5-diphosphate + dGTP in the chloroplast. ATP:dGDP phosphotransferase (EC 2.7.4.6), encoded by At4g11010 or At5g63310 or At4g23900.
- Phosphoenolpyruvate + 2 H+, proton + dGDP -> Pyruvate + dGTP in the chloroplast. dGTP:pyruvate 2-O-phosphotransferase (EC 2.7.1.40), encoded by (At1g32440 and At3g22960) or (At3g22960 and At5g52920).
- (R)-S-Lactoylglutathione <-> Glutathione + H+, proton + Methylglyoxal in the chloroplast. (R)-S-Lactoylglutathione methylglyoxal-lyase (isomerizing) (EC 4.4.1.5), encoded by At1g67280.
- H2O, water + Glutathione -> Glutamate + Cys-Gly in the chloroplast. glutathione gamma-glutamylaminopeptidase (EC 3.4.19.13), encoded by unknown gene. Evidence and GPR from Uniprot or BRENDA
- Glutamate + H+, proton <-> D-Glutamate in the chloroplast. glutamate racemase (EC 5.1.1.3), encoded by A0A9Q0BYR0. Evidence exists only for production of D-glutamate, so there must be some way to get rid of it
- Adenosine 5-triphosphate + H+, proton + Adenylyl selenate -> Adenosine 5-diphosphate + 3'-Phosphoadenylyl selenate in the chloroplast. ATP:adenylylsulfate 3'-phosphotransferase (EC 2.7.1.25), encoded by At2g14750 or At5g67520 or At4g39940. Imported from aragem model, gpr from Uniprot
- NADPH + 3'-Phosphoadenylyl selenate -> NADP+ + 5 H+, proton + Selenite + Adenosine 3',5'-bisphosphate in the chloroplast. rxn11637, encoded by unknown gene. Evidence and GPR from Uniprot or BRENDA
- 3 H+, proton + [PR0101] Isopentenyl_diphosphate + Geranylgeranyl_diphosphate -> Diphosphate, Pyrophosphate + all-trans-Pentaprenyl diphosphate in the chloroplast. geranylgeranyl-diphosphate:isopentenyl-diphosphate transtransferase (EC 2.5.1.81), encoded by A0A0U3BRC5. Imported from aragem model, gpr from Uniprot
- [PR0101] Isopentenyl_diphosphate + all-trans-Pentaprenyl diphosphate -> Diphosphate, Pyrophosphate + all-trans-Hexaprenyl diphosphate in the chloroplast. PPTT (EC 2.5.1.-), encoded by At4g36810 or At1g78510 or At3g14530 or At2g18620 or At3g29430 or At3g14550 or At1g22940 or At3g14510 or At3g32040. Imported from aragem model, gpr from Uniprot
- [PR0101] Isopentenyl_diphosphate + all-trans-Hexaprenyl diphosphate -> Diphosphate, Pyrophosphate + all-trans-Heptaprenyl diphosphate in the chloroplast. trans-hexaprenyltranstransferase (EC 2.5.1.-), encoded by At4g36810 or At1g78510 or At3g14530 or At2g18620 or At3g29430 or At3g14550 or At1g22940 or At3g14510 or At3g32040. Imported from aragem model, gpr from Uniprot
- [PR0101] Isopentenyl_diphosphate + all-trans-Heptaprenyl diphosphate -> Diphosphate, Pyrophosphate + all-trans-Octaprenyl diphosphate in the chloroplast. (E)-heptaprenyl-diphosphate:isopentenyl-diphosphate heptaprenyltranstransferase, encoded by At4g36810 or At1g78510 or At3g14530 or At2g18620 or At3g29430 or At3g14550 or At1g22940 or At3g14510 or At3g32040.
- [PR0101] Isopentenyl_diphosphate + all-trans-Octaprenyl diphosphate -> Diphosphate, Pyrophosphate + all-trans-Nonaprenyl diphosphate in the chloroplast. (E)-octaprenyl-diphosphate:isopentenyl-diphosphate octaprenyltranstransferase (EC 2.5.1.-), encoded by At4g36810 or At1g78510 or At3g14530 or At2g18620 or At3g29430 or At3g14550 or At1g22940 or At3g14510 or At3g32040. Imported from aragem model, gpr from Uniprot
- 3 H+, proton + 7 [PR0101] Isopentenyl_diphosphate + Geranyl_diphosphate -> 7 Diphosphate, Pyrophosphate + all-trans-Nonaprenyl diphosphate in the chloroplast. geranyl-diphosphate:isopentenyl-diphosphate transtransferase (adding 7 isopentenyl units) (EC 2.5.1.84), encoded by Os05g0582300 or Os12g0271700. Imported from aragem model, gpr from Uniprot